hypusine biosynthesis in an organism or community that the file does not name
Subsystem of Automatic model generated with PRIAM (SantosRAC/UNICAMP_RACSMaster), a genome-scale metabolic model of an organism or community that the file does not name. It holds 3 reactions and 2 genes.
The model file names no subsystems; reactions are grouped by the subsystem or pathway that their identifiers have in BiGG, VMH, KEGG or MetaCyc, so a group may be only a fragment of its pathway.

1. rxn07308 (R07477)
   Spermidine + NAD+ <-> H+ + NADH + Dehydrospermidine  (UNK_COMP)
   Genes: evm_model_KI545851_1_79
   KEGG R07477

2. RXN-13415
   Dehydrospermidine + 3-methylcrotonoyl-CoA-carboxylase-lysine -> N-4-aminobutylidene-enzyme-lysine + 1,3-Diaminopropane  (UNK_COMP)
   Genes: evm_model_KI545851_1_80

3. RXN-13416
   N-4-aminobutylidene-enzyme-lysine + [eIF5A-precursor]-lysine -> N-(4-Aminobutylidene)-[eIF5A-precursor]-lysine + 3-methylcrotonoyl-CoA-carboxylase-lysine + H+  (UNK_COMP)
   Genes: evm_model_KI545851_1_80